# Carbon fixation pathways in prokaryotes - Methylomonas sp. EFPC1
KEGG pathway meep00720
Organism: Methylomonas sp. EFPC1 (Prokaryotes > Bacteria > other Gammaproteobacteria > Methylomonas)
Derived from the reference map by orthology, which does not show that the pathway is active here.
Only part of this genome's gene assignments is listed here.
Class: Metabolism > Energy metabolism

Carbon fixation is an important pathway for autotrophs living in various environments. Plants and cyanobacteria fix CO2 as organic compounds using solar energy mainly by the reductive pentose phosphate cycle (also called Calvin cycle, Calvin-Benson cycle, or Calvin-Benson-Bassham cycle). There are, at least, five additional carbon fixation pathways known to exist in autotrophic bacteria and archaea, which differ in reducing compounds, energy source, and oxygen sensitivity of enzymes. (i) The reductive citric acid cycle (Arnon-Buchanan cycle) is found in microaerophiles and anaerobes, such as green sulfur bacteria. In one complete turn of this cycle, four molecules of CO2 are fixed by the enzymes that are sensitive to oxygen, resulting in the production of one molecule of oxaloacetate, which is itself an intermediate of the cycle. (ii) The reductive acetyl-CoA pathway (Wood-Ljungdahl pathway) is found in strictly anaerobic bacteria and archaea (Proteobacteria, Planctomycetes, Spirochaetes, and Euryarchaeota), some of which are methane-forming. A bifunctional enzyme, carbon monoxide dehydrogenase/acetyl-CoA synthase, catalyzes the reactions from CO2 to CO and from CO2 to a methyl group, and then to generate acetyl-CoA. (iii) The 3-hydroxypropionate bicycle is found in some green non-sulphur bacteria of the family Chloroflexaceae. In one complete turn of this bicycle, three molecules of bicarbonate are converted into one molecule of pyruvate. In addition, this bicycle provides the secondary benefit of useful intermediates for biosynthesis: acetyl-CoA, glyoxylate, and succinyl-CoA. (iv) The hydroxypropionate-hydroxybutyrate cycle is found in aerobic Crenarchaeota, Acidianus, Metallosphaera, and Sulfolobales. Some of the intermediates and the carboxylation reactions are the same as in the 3-hydroxypropionate bicycle. One complete turn of this cycle generates two molecules of acetyl-CoA, one of which is reutilized in the the cycle and the other is removed for cell material biosynthesis. (v) The dicarboxylate-hydroxybutyrate cycle was named after its intermediates: succinate (a kind of dicarboxylate) and hydroxybutyrate. This cycle has been found only in Ignicoccus hospitals, a strictly anaerobic hyperthermophilic archaea. Recent genome study suggests that this cycle may exist in Desulfurococcales (to which Ignicoccus belongs) and Thermoproteales (a taxon close to the origin of archaea). The first half of the cycle, from acetyl-CoA to succinate-CoA, corresponds to the reductive citric acid cycle and the latter half of the cycle, from succinate-CoA to two molecules of acetyl-CoA, corresponds to the hydroxypropionate-hydroxybutyrate cycle.

## Reductive citrate cycle (Arnon-Buchanan cycle) (module M00173, partly present)
(1) Acetyl-CoA => Pyruvate. 2 Reduced ferredoxin + Acetyl-CoA + CO2 + 2 H+ <=> 2 Oxidized ferredoxin + Pyruvate + CoA (R01196, EC 1.2.7.1). Catalysed by pyruvate-ferredoxin/flavodoxin oxidoreductase: nifJ (JWZ98_14900). Alternatively: Pyruvate + CoA + Oxidized flavodoxin <=> Acetyl-CoA + CO2 + Reduced flavodoxin (R10866, EC 1.2.8.1). Catalysed by pyruvate-ferredoxin/flavodoxin oxidoreductase: nifJ.
(2) Pyruvate => Phosphoenolpyruvate. ATP + Pyruvate + H2O <=> AMP + Phosphoenolpyruvate + Orthophosphate (R00199, EC 2.7.9.2). Catalysed by pyruvate, water dikinase: ppsA (JWZ98_07335).
(3) Phosphoenolpyruvate => Oxaloacetate. Orthophosphate + Oxaloacetate <=> H2O + Phosphoenolpyruvate + CO2 (R00345, EC 4.1.1.31). Catalysed by phosphoenolpyruvate carboxylase: ppc (JWZ98_08730).
  Alternative to steps 2-3: Pyruvate => Oxaloacetate. ATP + Pyruvate + HCO3- <=> ADP + Orthophosphate + Oxaloacetate (R00344, EC 6.4.1.1). Catalysed by pyruvate carboxylase subunit B: oadA (JWZ98_01725).
(4) Oxaloacetate => (S)-Malate. (S)-Malate + NAD+ <=> Oxaloacetate + NADH + H+ (R00342, EC 1.1.1.37). Catalysed by malate dehydrogenase: JWZ98_08210.
(5) (S)-Malate <=> Fumarate. Reaction R01082.
(6) Fumarate <=> Succinate. Quinone + Succinate <=> Hydroquinone + Fumarate (R02164, EC 1.3.5.1). Catalysed by succinate dehydrogenase cytochrome b subunit: sdhC (JWZ98_07730); succinate dehydrogenase membrane anchor subunit: sdhD (JWZ98_07735).
(7) Succinate => Succinyl-CoA. ATP + Succinate + CoA <=> ADP + Orthophosphate + Succinyl-CoA (R00405, EC 6.2.1.5). Catalysed by succinyl-CoA synthetase alpha subunit: sucD (JWZ98_03735); succinyl-CoA synthetase beta subunit: sucC (JWZ98_03740).
(8) Succinyl-CoA => 2-Oxoglutarate. Reaction R01197.
(9) 2-Oxoglutarate => Isocitrate. Reaction R00267.
(10) Isocitrate => cis-Aconitate. Isocitrate <=> cis-Aconitate + H2O (R01900, EC 4.2.1.3). Catalysed by aconitate hydratase 2 / 2-methylisocitrate dehydratase: acnB (JWZ98_11880).
(11) cis-Aconitate => Citrate. Citrate <=> cis-Aconitate + H2O (R01325, EC 4.2.1.3). Catalysed by aconitate hydratase 2 / 2-methylisocitrate dehydratase: acnB.
(12) Citrate => (3S)-Citryl-CoA. Reaction R01322.
(13) (3S)-Citryl-CoA => Oxaloacetate + Acetyl-CoA. Reaction R00354.

## Further reactions
  Acetyl-CoA => Malonyl-CoA. ATP + Acetyl-CoA + HCO3- <=> ADP + Orthophosphate + Malonyl-CoA (R00742, EC 6.4.1.2). Catalysed by acetyl-CoA carboxylase, biotin carboxylase subunit: accC (JWZ98_06635); acetyl-CoA carboxylase carboxyl transferase subunit beta: JWZ98_11015.
  Formate + Tetrahydrofolate => 10-Formyltetrahydrofolate. Tetrahydrofolate + Formate + ATP <=> ADP + Orthophosphate + 10-Formyltetrahydrofolate (R00943, EC 6.3.4.3). Catalysed by formate--tetrahydrofolate ligase: JWZ98_08805.
  Acetyl-CoA <=> Acetyl phosphate. Acetyl-CoA + Orthophosphate <=> CoA + Acetyl phosphate (R00230, EC 2.3.1.8). Catalysed by phosphate acetyltransferase: pta (JWZ98_15455).
  Acetate => Acetyl-CoA. ATP + Acetate + CoA <=> AMP + Diphosphate + Acetyl-CoA (R00235, EC 6.2.1.1). Catalysed by acetyl-CoA synthetase: acs (JWZ98_12280).

## Modules complete in this genome
  Phosphate acetyltransferase-acetate kinase pathway, acetyl-CoA => acetate (M00579)
